iEco1339_MG1655 (cslavenc/allofbiologyateth): Reactions with no subsystem
Organism: Escherichia coli str. K-12 substr. MG1655
2 reactions.

- cis-dihydrodiol derivative of phenylacetyl-CoA [extracellular] => cis-dihydrodiol derivative of phenylacetyl-CoA [periplasm]. Unnamed2, no gene assigned.
- cis-dihydrodiol derivative of phenylacetyl-CoA [periplasm] => cis-dihydrodiol derivative of phenylacetyl-CoA [cytosol]. Unnamed1, no gene assigned.